Folate biosynthesis in an organism or community that the file does not name
Subsystem of SRR9206169.asm1 (Gibbons-Lab/2021_microbiome_course_data), a genome-scale metabolic model of an organism or community that the file does not name. It holds 5 reactions and 3 genes.
The model file names no subsystems; reactions are grouped by the subsystem or pathway that their identifiers have in BiGG, VMH, KEGG or MetaCyc, so a group may be only a fragment of its pathway.

1. Dihydrofolate:NAD+ oxidoreductase, EC 1.5.1.3
   Folate + H+ + NADH => 7,8-Dihydrofolate + NAD+  (cytosol)
   Genes: k141_15_92 or k141_15_93

2. Dihydroneopterin aldolase
   Dihydroneopterin => 2 Amino 4 hydroxy 6 hydroxymethyl 7 8 dihydropteridine + Glycolaldehyde  (cytosol)

3. Dihydropteroate synthase
   2 Amino 4 hydroxy 6 hydroxymethyl 7 8 dihydropteridine + 4-Aminobenzoate => Dihydropteroate + H2O  (cytosol)
   Genes: k141_68_204

4. 5,6,7,8-Tetrahydrofolate:NAD+ oxidoreductase, EC 1.5.1.3
   Folate + 2 H+ + 2 NADH => 2 NAD+ + 5,6,7,8-Tetrahydrofolate  (cytosol)
   Genes: k141_15_92 or k141_15_93

5. 5,6,7,8-Tetrahydrofolate:NADP+ oxidoreductase, EC 1.5.1.3
   Folate + 2 H+ + 2 NADPH => 2 NADP+ + 5,6,7,8-Tetrahydrofolate  (cytosol)
   Genes: k141_15_92 or k141_15_93